KBase model GCF_000212375.1: Alanine, aspartate and glutamate metabolism
Organism: Porphyromonas asaccharolytica DSM 20707
9 reactions and 5 genes.
The model file names no subsystems; reactions are grouped by the subsystem or pathway that their identifiers have in BiGG, VMH, KEGG or MetaCyc, so a group may be only a fragment of its pathway.

1. L-Aspartic acid:oxygen oxidoreductase (deaminating) (rxn00262_c0), EC 1.4.3.16, 1.4.3.2
   H2O + O2 + L-Aspartate -> NH3 + H2O2 + Oxaloacetate  (cytosol)
   Genes: nadB [PORAS_RS01305]
   KEGG R00357

2. L-Aspartate ammonia-lyase (rxn00347_c0), EC 3.5.1.38, 4.3.1.1
   L-Aspartate <-> NH3 + Fumarate  (cytosol)
   Genes: PORAS_RS08390
   KEGG R00490

3. L-Aspartate:ammonia ligase (AMP-forming) (rxn00340_c0), EC 6.3.1.1, 6.3.5.4
   ATP + NH3 + L-Aspartate -> PPi + AMP + 2 H+ + L-Asparagine  (cytosol)
   KEGG R00483

4. L-Glutamine amidohydrolase (rxn00189_c0), EC 3.5.1.2, 3.5.1.38, 6.3.5.4
   H2O + L-Glutamine -> NH3 + L-Glutamate  (cytosol)
   Genes: PORAS_RS00115
   KEGG R00256

5. L-Glutamate:NADP+ oxidoreductase (deaminating) (rxn00184_c0), EC 1.4.1.3, 1.4.1.4
   H2O + NADP + L-Glutamate <-> NADPH + NH3 + 2-Oxoglutarate + H+  (cytosol)
   Genes: gdhA [PORAS_RS06675]
   KEGG R00248

6. L-Glutamate:NADP+ oxidoreductase (transaminating) (rxn00085_c0), EC 1.4.1.13
   NADP + 2 L-Glutamate <-> NADPH + 2-Oxoglutarate + L-Glutamine + H+  (cytosol)
   Genes: gltA [PORAS_RS05880]
   KEGG R00114

7. L-glutamine:D-fructose-6-phosphate isomerase (deaminating) (rxn00555_c0), EC 2.6.1.16
   L-Glutamine + D-fructose-6-phosphate -> L-Glutamate + D-Glucosamine phosphate  (cytosol)
   KEGG R00768

8. L-Alanine:2-oxoglutarate aminotransferase (rxn00191_c0), EC 2.6.1.2
   Pyruvate + L-Glutamate -> 2-Oxoglutarate + L-Alanine  (cytosol)
   KEGG R00258

9. L-glutamate 1-carboxy-lyase (4-aminobutanoate-forming) (rxn00194_c0), EC 4.1.1.15
   L-Glutamate + H+ -> CO2 + GABA  (cytosol)
   KEGG R00261